One subsystem of AGORA2 Acinetobacter baumannii AB TG2030, a genome-scale metabolic model of Acinetobacter baumannii AB TG2030, version 2.01: 22 reactions and 26 genes.

- Acetyl-CoA + L-homoserine <=> O-Acetyl-L-homoserine + CoA in the cytosol. homoserine O-trans-acetylase (EC 2.3.1.31), encoded by 1221279.3.1524.peg.
- O-Acetyl-L-homoserine + Hydrogen sulfide => Acetate + H+ + L-homocysteine in the cytosol. O-acetylhomoserine (thiol)-lyase (EC 2.5.1.49), encoded by 1221279.3.2414.peg or 1221279.3.891.peg.
- O-Acetyl-L-homoserine + Reduced thioredoxin + thiosulfate(2-) <=> Acetate + H+ + L-homocysteine + Sulfite + Oxidized thioredoxin in the cytosol. O-Acetyl-L-homoserine acetate-lyase (EC 2.5.1.49), encoded by B776_RS0112635 or B776_RS0104770.
- O-Acetyl-L-serine + Reduced thioredoxin + thiosulfate(2-) <=> Acetate + L-cysteine + H+ + Sulfite + Oxidized thioredoxin in the cytosol. cysteine synthase (Thiosulfate) (EC 2.5.1.47), encoded by B776_RS0105505.
- L-cysteine + H2O => Hydrogen sulfide + Ammonium + Pyruvate in the cytosol. Cysteine Desulfhydrase (EC 4.4.1.1), encoded by B776_RS0113335.
- O-Acetyl-L-serine + Hydrogen sulfide => Acetate + L-cysteine + H+ in the cytosol. cysteine synthase (EC 2.5.1.47), encoded by 1221279.3.1035_5.peg or 1221279.3.1423_7.peg.
- Hydrogen sulfide + O-Succinyl-L-homoserine => H+ + L-homocysteine + Succinate in the cytosol. O-succinylhomoserine lyase (H2S), irreversible (EC 4.2.99.9), encoded by B776_RS0104770 or B776_RS0112635.
- S-Adenosyl-L-homocysteine + H2O <=> Adenosine + L-homocysteine in the cytosol. Adenosylhomocysteinase (EC 3.3.1.1), encoded by B776_RS0116985.
- L-homocysteine + L-serine => L-cystathionine + H2O in the cytosol. Cystathionine Beta-Synthase (EC 4.2.1.22), encoded by 1221279.3.1035_5.peg or 1221279.3.1423_7.peg.
- L-cystathionine + H2O => L-homocysteine + Ammonium + Pyruvate in the cytosol. cystathionine b-lyase (EC 4.4.1.8), encoded by 1221279.3.2552_18.peg.
- S-Adenosyl-L-methionine + L-homocysteine => S-Adenosyl-L-homocysteine + H+ + L-methionine in the cytosol. homocysteine S-methyltransferase (EC 2.1.1.10), encoded by 1221279.3.170.peg.
- 5 Methyltetrahydropteroyltri L glutamate + S-Adenosyl-L-homocysteine + H+ <=> S-Adenosyl-L-methionine + Tetrahydropteroyltri L glutamate in the cytosol. Methyltransferase (EC 2.1.1.-), encoded by B776_RS0115410.
- S-Adenosyl-L-homocysteine + H2O <=> Adenine + S-Ribosyl-L-homocysteine in the cytosol. S-adenosylhomocysteine nucleosidase reversible (EC 3.2.2.9), encoded by B776_RS0111595 and B776_RS0111595.
- ATP + H2O + L-methionine => S-Adenosyl-L-methionine + phosphate + Diphosphate in the cytosol. Methionine Adenosyltransferase (EC 2.5.1.6), encoded by B776_RS0111415.
- L-Methionine Sulfoxide + Reduced thioredoxin <=> H2O + L-methionine + Oxidized thioredoxin in the cytosol. L-methionine-S-oxide reductase, reversible (EC 1.8.4.13, 1.8.4.14), encoded by B776_RS0108155.
- L-homocysteine + S-Methyl-L-methionine => H+ + 2 L-methionine in the cytosol. Homocysteine Methyltransferase (EC 2.1.1.10), encoded by B776_RS0100965.
- 5-Methyltetrahydrofolate + L-homocysteine => H+ + L-methionine + 5,6,7,8-Tetrahydrofolate in the cytosol. Methionine Synthase (EC 2.1.1.13), encoded by 1221279.3.2786.peg.
- 5 Methyltetrahydropteroyltri L glutamate + L-homocysteine => L-methionine + Tetrahydropteroyltri L glutamate in the cytosol. 5 methyltetrahydropteroyltriglutamate homocysteine S methyltransferase (EC 2.1.1.14), encoded by 1221279.3.2951_18.peg.
- Phosphoadenosine phosphosulfate + Reduced thioredoxin => 2 H+ + adenosine 3,5-bismonophosphate(4-) + Sulfite + Oxidized thioredoxin in the cytosol. RE3009C, encoded by B776_RS0110225 and B776_RS0110225.
- Acetyl-CoA + L-serine => O-Acetyl-L-serine + CoA in the cytosol. Serine acetyltransferase (EC 2.3.1.30), encoded by 1221279.3.2883_2.peg or 1221279.3.686_1.peg or 1221279.3.956_1.peg or 1221279.3.957_1.peg.
- 2-keto-4-methylthiobutyrate + L-glutamate => 2-Oxoglutarate + L-methionine in the cytosol. 2-keto-4-methylthiobutyrate transamination (EC 2.6.1.5, 2.6.1.57), encoded by B776_RS0103520.
- L-serine => Ammonium + Pyruvate in the cytosol. L-Serine Ammonia-Lyase Ec:4.3.1.17, encoded by B776_RS0116425 and B776_RS0116425.

Subsystem: Methionine and cysteine metabolism